Lipids in an organism or community that the file does not name
Subsystem of EaedisUSNM41457 (maureencarey/paradigm), a genome-scale metabolic model of an organism or community that the file does not name. It holds 3 reactions and 2 genes.
The model file names no subsystems; reactions are grouped by the subsystem or pathway that their identifiers have in BiGG, VMH, KEGG or MetaCyc, so a group may be only a fragment of its pathway.

1. Acetyl CoA C acyltransferase  decanoyl CoA (ACACT5r_1), EC 2.3.1.16
   Acetyl-CoA + Decanoyl CoA → 3-Oxododecanoyl-CoA + Coenzyme A  (cytosol)
   Genes: EDEG_03900-t26_1-p1
   Rhea 31183, 31184; KEGG R04742; MetaNetX MNXR95200

2. Acetyl CoA C acyltransferase  dodecanoyl CoA (ACACT6r_1)
   Acetyl-CoA + Dodecanoyl CoA n C120CoA → 3-Oxotetradecanoyl-CoA + Coenzyme A  (cytosol)
   Genes: EDEG_03900-t26_1-p1
   MetaNetX MNXR95202

3. Di trans poly cis Decaprenyl diphosphateisopentenyl diphosphate undecaprenylcistransferase (IPDPUPT)
   7 Isopentenyl diphosphate + Trans trans cis Geranylgeranyl pyrophosphate → Di trans poly cis Undecaprenyl diphosphate + 7 Diphosphate  (cytosol)
   Genes: EDEG_00372-t26_1-p1
   MetaNetX MNXR100875

Genes: EDEG_03900-t26_1-p1, EDEG_00372-t26_1-p1